SRR9220252.asm1 (Gibbons-Lab/2021_microbiome_course_data): Pentose phosphate pathway
Organism: an organism or community that the file does not name
14 reactions and 12 genes.
The model file names no subsystems; reactions are grouped by the subsystem or pathway that their identifiers have in BiGG, VMH, KEGG or MetaCyc, so a group may be only a fragment of its pathway.

1. Sedoheptulose 1,7-bisphosphate D-glyceraldehyde-3-phosphate-lyase, EC 4.1.2.13
   Sedoheptulose 1,7-bisphosphate <=> Dihydroxyacetone phosphate + D-Erythrose 4-phosphate  (cytosol)
   Genes: k141_68_12

2. Transaldolase, EC 2.2.1.2
   Glyceraldehyde 3-phosphate + Sedoheptulose 7-phosphate <=> D-Erythrose 4-phosphate + D-Fructose 6-phosphate  (cytosol)
   Genes: k141_22_44

3. Transketolase, EC 2.2.1.1
   D-Erythrose 4-phosphate + D-Xylulose 5-phosphate <=> D-Fructose 6-phosphate + Glyceraldehyde 3-phosphate  (cytosol)
   Genes: k141_22_43

4. Transketolase, EC 2.2.1.1
   Alpha-D-Ribose 5-phosphate + D-Xylulose 5-phosphate <=> Glyceraldehyde 3-phosphate + Sedoheptulose 7-phosphate  (cytosol)
   Genes: k141_22_43

5. Glucose 6-phosphate dehydrogenase, EC 1.1.1.363, 1.1.1.49
   D-Glucose 6-phosphate + Nicotinamide adenine dinucleotide phosphate <=> 6-phospho-D-glucono-1,5-lactone + H+ + Nicotinamide adenine dinucleotide phosphate - reduced  (cytosol)
   Genes: k141_59_90

6. 6-phosphogluconolactonase, EC 3.1.1.31
   6-phospho-D-glucono-1,5-lactone + H2O => 6-Phospho-D-gluconate + H+  (cytosol)
   Genes: k141_28_44 or k141_59_88 or k141_59_90

7. 6-phosphogluconate dehydratase, EC 4.2.1.12
   6-Phospho-D-gluconate => 2-Dehydro-3-deoxy-D-gluconate 6-phosphate + H2O  (cytosol)
   Genes: k141_20_64

8. 2-dehydro-3-deoxy-phosphogluconate aldolase, EC 4.1.2.14, 4.1.2.55
   2-Dehydro-3-deoxy-D-gluconate 6-phosphate => Glyceraldehyde 3-phosphate + Pyruvate  (cytosol)

9. Phosphogluconate dehydrogenase, EC 1.1.1.351, 1.1.1.44
   6-Phospho-D-gluconate + Nicotinamide adenine dinucleotide phosphate => CO2 + Nicotinamide adenine dinucleotide phosphate - reduced + D-Ribulose 5-phosphate  (cytosol)
   Genes: k141_59_87

10. Ribulose 5-phosphate 3-epimerase, EC 5.1.3.1
   D-Ribulose 5-phosphate <=> D-Xylulose 5-phosphate  (cytosol)
   Genes: k141_69_14

11. Phosphoketolase (xylulose-5-phosphate utilizing)
   Phosphate + D-Xylulose 5-phosphate => Acetyl phosphate + Glyceraldehyde 3-phosphate + H2O  (cytosol)
   Genes: k141_38_64

12. Ribose-5-phosphate isomerase, EC 5.3.1.6
   Alpha-D-Ribose 5-phosphate <=> D-Ribulose 5-phosphate  (cytosol)
   Genes: k141_14_23

13. Glucose 6 phosphate isomerase, EC 5.1.3.15, 5.3.1.9
   D-Glucose 6-phosphate <=> Beta D glucose 6 phosphate  (cytosol)
   Genes: k141_63_30

14. Beta-D-Glucose-6-phosphate NADP+ 1-oxoreductase, EC 1.1.1.363, 1.1.1.49
   Beta D glucose 6 phosphate + Nicotinamide adenine dinucleotide phosphate => 6-phospho-D-glucono-1,5-lactone + H+ + Nicotinamide adenine dinucleotide phosphate - reduced  (cytosol)
   Genes: k141_59_90